tarmodelcandida_based on seq (hongzhonglu/AlphaGEM): Sphingolipid metabolism
Organism: an organism or community that the file does not name
88 reactions and 15 genes.

1. IPS phospholipase C, EC 3.1.4.-
   H2O + mannosylinositol phosphorylceramide A (C24) => ceramide-1 (C24) + mannose-1D-myo-inositol 1-phosphate  (er)
   Genes: A0A1D8PT33
   Evidence: PMID 11006294, 18296751

2. ceramide-1 hydroxylase (24C), EC 1.-.-.-
   ceramide-1 (C24) + H+ + NADPH + oxygen => ceramide-2 (C24) + H2O + NADP(+)  (er)
   Genes: Q5A0J3
   Evidence: PMID 18296751, 9368039

3. ceramide-3 synthase (24C), EC 1.-.-.-
   ceramide-2 (C24) + H+ + NADPH + oxygen => ceramide-3 (C24) + H2O + NADP(+)  (er)
   Genes: Q5A668
   Evidence: PMID 18296751, 9368039

4. ceramide-4 synthase (24C), EC 1.-.-.-
   ceramide-3 (C24) + H+ + NADPH + oxygen => ceramide-4 (C24) + H2O + NADP(+)  (er)
   Genes: Q5A668
   Evidence: PMID 18296751, 9368039

5. dihydroceramidase, EC 3.5.1.-
   ceramide-2 (C24) + H2O => lignoceric acid + phytosphingosine  (er)
   Genes: Q5A0Z2
   Evidence: PMID 10900202, 18296751
   Note: model.S(611,299) curated (PR #222)

6. dihydroceramidase, EC 3.5.1.-
   lignoceric acid + sphinganine <=> ceramide-1 (C24) + H2O  (er)
   Genes: Q5A0Z2
   Evidence: PMID 10900202, 18296751
   Note: model.S(611,297) curated (PR #222)

7. ceramide-1 hydroxylase (24C), EC 1.-.-.-
   ceramide-1 (C24) + H+ + NADPH + oxygen => ceramide-2' (C24) + H2O + NADP(+)  (er)
   Genes: Q5A668
   Evidence: PMID 18296751, 9368039

8. phytoceramidase, EC 3.5.1.-
   lignoceric acid + phytosphingosine => ceramide-2 (C24) + H2O  (er)
   Genes: Q5A0Z2
   Evidence: PMID 10702247, 18296751
   Note: model.S(611,708) curated (PR #222)

9. sphingolipid long chain base kinase (phytosphingosine), EC 2.7.1.91
   ATP + phytosphingosine => ADP + H+ + phytosphingosine 1-phosphate  (er)
   Genes: Q5A3L3
   Evidence: PMID 18296751, 9677363

10. Phytosphingosine phosphate lyase, EC 4.1.2.27
   phytosphingosine 1-phosphate => 2-hydroxyhexadecanal + O-phosphoethanolamine  (er)
   Genes: A0A1D8PJQ9
   Evidence: PMID 18296751, 9334171

11. sphingoid base-phosphate phosphatase (phytosphingosine 1-phosphate), EC 3.1.3.-
   H2O + phytosphingosine 1-phosphate => phosphate + phytosphingosine  (er)
   Genes: Q5A905
   Evidence: PMID 18296751, 9353337, 9419344

12. ceramide-2 synthase (24C), EC 2.3.1.24
   phytosphingosine + tetracosanoyl-CoA => ceramide-2 (C24) + CoA + H+  (er)
   Genes: Q5A879 and Q5A879
   Evidence: PMID 11387200, 15692566, 18296751

13. ceramide-2 synthase (26C), EC 2.3.1.24
   hexacosanoyl-CoA + phytosphingosine => ceramide-2 (C26) + CoA + H+  (er)
   Genes: Q5A879 and Q5A879
   Evidence: PMID 11387200, 15692566, 18296751
   Note: MetaNetX ID curated (PR #220) | alternative MetaNetX ID MNXR110323 (PR #220)

14. ceramide-3 synthase (26C), EC 1.-.-.-
   ceramide-2 (C26) + H+ + NADPH + oxygen => ceramide-3 (C26) + H2O + NADP(+)  (er)
   Genes: Q5A668
   Evidence: PMID 18296751, 9368039

15. ceramide-4 synthase (26C), EC 1.-.-.-
   ceramide-3 (C26) + H+ + NADPH + oxygen => ceramide-4 (C26) + H2O + NADP(+)  (er)
   Genes: Q5A668
   Evidence: PMID 18296751, 9368039

16. dihydroceramidase, EC 3.5.1.-
   ceramide-2 (C26) + H2O => cerotic acid + phytosphingosine  (er)
   Genes: Q5A0Z2
   Evidence: PMID 10900202, 18296751
   Note: model.S(611,300) curated (PR #222)

17. dihydroceramidase, EC 3.5.1.-
   cerotic acid + sphinganine <=> ceramide-1 (C26) + H2O  (er)
   Genes: Q5A0Z2
   Evidence: PMID 10900202, 18296751
   Note: model.S(611,298) curated (PR #222)

18. ceramide-1 hydroxylase (26C), EC 1.-.-.-
   ceramide-1 (C26) + H+ + NADPH + oxygen => ceramide-2 (C26) + H2O + NADP(+)  (er)
   Genes: Q5A0J3
   Evidence: PMID 18296751, 9368039

19. ceramide-1 hydroxylase (26C), EC 1.-.-.-
   ceramide-1 (C26) + H+ + NADPH + oxygen => ceramide-2' (C26) + H2O + NADP(+)  (er)
   Genes: Q5A668
   Evidence: PMID 18296751, 9368039

20. IPS phospholipase C, EC 3.1.4.-
   H2O + mannosylinositol phosphorylceramide A (C26) => ceramide-1 (C26) + mannose-1D-myo-inositol 1-phosphate  (er)
   Genes: A0A1D8PT33
   Evidence: PMID 11006294, 18296751

21. IPS phospholipase C, EC 3.1.4.-
   H2O + mannosylinositol phosphorylceramide B' (C24) => ceramide-2' (C24) + mannose-1D-myo-inositol 1-phosphate  (er)
   Genes: A0A1D8PT33
   Evidence: PMID 11006294, 18296751

22. IPS phospholipase C, EC 3.1.4.-
   H2O + mannosylinositol phosphorylceramide B' (C26) => ceramide-2' (C26) + mannose-1D-myo-inositol 1-phosphate  (er)
   Genes: A0A1D8PT33
   Evidence: PMID 11006294, 18296751

23. IPS phospholipase C, EC 3.1.4.-
   H2O + mannosylinositol phosphorylceramide B (C24) => ceramide-2 (C24) + mannose-1D-myo-inositol 1-phosphate  (er)
   Genes: A0A1D8PT33
   Evidence: PMID 11006294, 18296751

24. IPS phospholipase C, EC 3.1.4.-
   H2O + mannosylinositol phosphorylceramide B (C26) => ceramide-2 (C26) + mannose-1D-myo-inositol 1-phosphate  (er)
   Genes: A0A1D8PT33
   Evidence: PMID 11006294, 18296751

25. IPS phospholipase C, EC 3.1.4.-
   H2O + mannosylinositol phosphorylceramide C (C24) => ceramide-3 (C24) + mannose-1D-myo-inositol 1-phosphate  (er)
   Genes: A0A1D8PT33
   Evidence: PMID 11006294, 18296751

26. IPS phospholipase C, EC 3.1.4.-
   H2O + mannosylinositol phosphorylceramide C (C26) => ceramide-3 (C26) + mannose-1D-myo-inositol 1-phosphate  (er)
   Genes: A0A1D8PT33
   Evidence: PMID 11006294, 18296751

27. IPS phospholipase C, EC 3.1.4.-
   H2O + mannosylinositol phosphorylceramide D (C24) => ceramide-4 (C24) + mannose-1D-myo-inositol 1-phosphate  (er)
   Genes: A0A1D8PT33
   Evidence: PMID 11006294, 18296751

28. IPS phospholipase C, EC 3.1.4.-
   H2O + mannosylinositol phosphorylceramide D (C26) => ceramide-4 (C26) + mannose-1D-myo-inositol 1-phosphate  (er)
   Genes: A0A1D8PT33
   Evidence: PMID 11006294, 18296751

29. IPS phospholipase C, EC 3.1.4.-
   H2O + inositol phosphomannosylinositol phosphoceramide A (C24) => ceramide-1 (C24) + mannose-(1D-myo-inositol 1-phosphate)2  (er)
   Genes: A0A1D8PT33
   Evidence: PMID 11006294, 18296751

30. IPS phospholipase C, EC 3.1.4.-
   H2O + inositol phosphomannosylinositol phosphoceramide A (C26) => ceramide-1 (C26) + mannose-(1D-myo-inositol 1-phosphate)2  (er)
   Genes: A0A1D8PT33
   Evidence: PMID 11006294, 18296751

31. IPS phospholipase C, EC 3.1.4.-
   H2O + inositol phosphomannosylinositol phosphoceramide B' (C24) => ceramide-2' (C24) + mannose-(1D-myo-inositol 1-phosphate)2  (er)
   Genes: A0A1D8PT33
   Evidence: PMID 11006294, 18296751

32. IPS phospholipase C, EC 3.1.4.-
   H2O + inositol phosphomannosylinositol phosphoceramide B' (C26) => ceramide-2' (C26) + mannose-(1D-myo-inositol 1-phosphate)2  (er)
   Genes: A0A1D8PT33
   Evidence: PMID 11006294, 18296751

33. IPS phospholipase C, EC 3.1.4.-
   H2O + inositol phosphomannosylinositol phosphoceramide B (C24) => ceramide-2 (C24) + mannose-(1D-myo-inositol 1-phosphate)2  (er)
   Genes: A0A1D8PT33
   Evidence: PMID 11006294, 18296751

34. IPS phospholipase C, EC 3.1.4.-
   H2O + inositol phosphomannosylinositol phosphoceramide B (C26) => ceramide-2 (C26) + mannose-(1D-myo-inositol 1-phosphate)2  (er)
   Genes: A0A1D8PT33
   Evidence: PMID 11006294, 18296751

35. IPS phospholipase C, EC 3.1.4.-
   H2O + inositol phosphomannosylinositol phosphoceramide C (C24) => ceramide-3 (C24) + mannose-(1D-myo-inositol 1-phosphate)2  (er)
   Genes: A0A1D8PT33
   Evidence: PMID 11006294, 18296751

36. IPS phospholipase C, EC 3.1.4.-
   H2O + inositol phosphomannosylinositol phosphoceramide C (C26) => ceramide-3 (C26) + mannose-(1D-myo-inositol 1-phosphate)2  (er)
   Genes: A0A1D8PT33
   Evidence: PMID 11006294, 18296751

37. IPS phospholipase C, EC 3.1.4.-
   H2O + inositol phosphomannosylinositol phosphoceramide D (C24) => ceramide-4 (C24) + mannose-(1D-myo-inositol 1-phosphate)2  (er)
   Genes: A0A1D8PT33
   Evidence: PMID 11006294, 18296751

38. IPS phospholipase C, EC 3.1.4.-
   H2O + inositol phosphomannosylinositol phosphoceramide D (C26) => ceramide-4 (C26) + mannose-(1D-myo-inositol 1-phosphate)2  (er)
   Genes: A0A1D8PT33
   Evidence: PMID 11006294, 18296751

39. IPS phospholipase C, EC 3.1.4.-
   H2O + inositol-P-ceramide A (C24) => 1D-myo-inositol 3-phosphate + ceramide-1 (C24) + 2 H+  (mitochondrion)
   Genes: A0A1D8PT33
   Evidence: PMID 17880915, 18296751
   Note: model.S(606,481) curated (PR #222)

40. IPS phospholipase C, EC 3.1.4.-
   H2O + inositol-P-ceramide A (C26) => 1D-myo-inositol 3-phosphate + ceramide-1 (C26) + 2 H+  (mitochondrion)
   Genes: A0A1D8PT33
   Evidence: PMID 17880915, 18296751
   Note: model.S(606,482) curated (PR #222)

41. IPS phospholipase C, EC 3.1.4.-
   H2O + inositol-P-ceramide B' (C24) => 1D-myo-inositol 3-phosphate + ceramide-2' (C24) + 2 H+  (mitochondrion)
   Genes: A0A1D8PT33
   Evidence: PMID 17880915, 18296751
   Note: model.S(606,483) curated (PR #222)

42. IPS phospholipase C, EC 3.1.4.-
   H2O + inositol-P-ceramide B' (C26) => 1D-myo-inositol 3-phosphate + ceramide-2' (C26) + 2 H+  (mitochondrion)
   Genes: A0A1D8PT33
   Evidence: PMID 17880915, 18296751
   Note: model.S(606,484) curated (PR #222)

43. IPS phospholipase C, EC 3.1.4.-
   H2O + inositol-P-ceramide B (C24) => 1D-myo-inositol 3-phosphate + ceramide-2 (C24) + 2 H+  (mitochondrion)
   Genes: A0A1D8PT33
   Evidence: PMID 17880915, 18296751
   Note: model.S(606,485) curated (PR #222)

44. IPS phospholipase C, EC 3.1.4.-
   H2O + inositol-P-ceramide B (C26) => 1D-myo-inositol 3-phosphate + ceramide-2 (C26) + 2 H+  (mitochondrion)
   Genes: A0A1D8PT33
   Evidence: PMID 17880915, 18296751
   Note: model.S(606,486) curated (PR #222)

45. IPS phospholipase C, EC 3.1.4.-
   H2O + inositol-P-ceramide C (C24) => 1D-myo-inositol 3-phosphate + ceramide-3 (C24) + 2 H+  (mitochondrion)
   Genes: A0A1D8PT33
   Evidence: PMID 17880915, 18296751
   Note: model.S(606,487) curated (PR #222)

46. IPS phospholipase C, EC 3.1.4.-
   H2O + inositol-P-ceramide C (C26) => 1D-myo-inositol 3-phosphate + ceramide-3 (C26) + 2 H+  (mitochondrion)
   Genes: A0A1D8PT33
   Evidence: PMID 17880915, 18296751
   Note: model.S(606,488) curated (PR #222)

47. IPS phospholipase C, EC 3.1.4.-
   H2O + inositol-P-ceramide D (C24) => 1D-myo-inositol 3-phosphate + ceramide-4 (C24) + 2 H+  (mitochondrion)
   Genes: A0A1D8PT33
   Evidence: PMID 17880915, 18296751
   Note: model.S(606,489) curated (PR #222)

48. IPS phospholipase C, EC 3.1.4.-
   H2O + inositol-P-ceramide D (C26) => 1D-myo-inositol 3-phosphate + ceramide-4 (C26) + 2 H+  (mitochondrion)
   Genes: A0A1D8PT33
   Evidence: PMID 17880915, 18296751
   Note: model.S(606,490) curated (PR #222)

49. IPS phospholipase C, EC 3.1.4.-
   H2O + mannosylinositol phosphorylceramide A (C24) => ceramide-1 (C24) + mannose-1D-myo-inositol 1-phosphate  (mitochondrion)
   Genes: A0A1D8PT33
   Evidence: PMID 17880915, 18296751

50. IPS phospholipase C, EC 3.1.4.-
   H2O + mannosylinositol phosphorylceramide A (C26) => ceramide-1 (C26) + mannose-1D-myo-inositol 1-phosphate  (mitochondrion)
   Genes: A0A1D8PT33
   Evidence: PMID 17880915, 18296751

51. IPS phospholipase C, EC 3.1.4.-
   H2O + mannosylinositol phosphorylceramide B' (C24) => ceramide-2' (C24) + mannose-1D-myo-inositol 1-phosphate  (mitochondrion)
   Genes: A0A1D8PT33
   Evidence: PMID 17880915, 18296751

52. IPS phospholipase C, EC 3.1.4.-
   H2O + mannosylinositol phosphorylceramide B' (C26) => ceramide-2' (C26) + mannose-1D-myo-inositol 1-phosphate  (mitochondrion)
   Genes: A0A1D8PT33
   Evidence: PMID 17880915, 18296751

53. IPS phospholipase C, EC 3.1.4.-
   H2O + mannosylinositol phosphorylceramide B (C24) => ceramide-2 (C24) + mannose-1D-myo-inositol 1-phosphate  (mitochondrion)
   Genes: A0A1D8PT33
   Evidence: PMID 17880915, 18296751

54. IPS phospholipase C, EC 3.1.4.-
   H2O + mannosylinositol phosphorylceramide B (C26) => ceramide-2 (C26) + mannose-1D-myo-inositol 1-phosphate  (mitochondrion)
   Genes: A0A1D8PT33
   Evidence: PMID 17880915, 18296751

55. IPS phospholipase C, EC 3.1.4.-
   H2O + mannosylinositol phosphorylceramide C (C24) => ceramide-3 (C24) + mannose-1D-myo-inositol 1-phosphate  (mitochondrion)
   Genes: A0A1D8PT33
   Evidence: PMID 17880915, 18296751

56. IPS phospholipase C, EC 3.1.4.-
   H2O + mannosylinositol phosphorylceramide C (C26) => ceramide-3 (C26) + mannose-1D-myo-inositol 1-phosphate  (mitochondrion)
   Genes: A0A1D8PT33
   Evidence: PMID 17880915, 18296751

57. IPS phospholipase C, EC 3.1.4.-
   H2O + mannosylinositol phosphorylceramide D (C24) => ceramide-4 (C24) + mannose-1D-myo-inositol 1-phosphate  (mitochondrion)
   Genes: A0A1D8PT33
   Evidence: PMID 17880915, 18296751

58. IPS phospholipase C, EC 3.1.4.-
   H2O + mannosylinositol phosphorylceramide D (C26) => ceramide-4 (C26) + mannose-1D-myo-inositol 1-phosphate  (mitochondrion)
   Genes: A0A1D8PT33
   Evidence: PMID 17880915, 18296751

59. IPS phospholipase C, EC 3.1.4.-
   H2O + inositol phosphomannosylinositol phosphoceramide A (C24) => ceramide-1 (C24) + mannose-(1D-myo-inositol 1-phosphate)2  (mitochondrion)
   Genes: A0A1D8PT33
   Evidence: PMID 17880915, 18296751

60. IPS phospholipase C, EC 3.1.4.-
   H2O + inositol phosphomannosylinositol phosphoceramide A (C26) => ceramide-1 (C26) + mannose-(1D-myo-inositol 1-phosphate)2  (mitochondrion)
   Genes: A0A1D8PT33
   Evidence: PMID 17880915, 18296751

61. IPS phospholipase C, EC 3.1.4.-
   H2O + inositol phosphomannosylinositol phosphoceramide B' (C24) => ceramide-2' (C24) + mannose-(1D-myo-inositol 1-phosphate)2  (mitochondrion)
   Genes: A0A1D8PT33
   Evidence: PMID 17880915, 18296751

62. IPS phospholipase C, EC 3.1.4.-
   H2O + inositol phosphomannosylinositol phosphoceramide B' (C26) => ceramide-2' (C26) + mannose-(1D-myo-inositol 1-phosphate)2  (mitochondrion)
   Genes: A0A1D8PT33
   Evidence: PMID 17880915, 18296751

63. IPS phospholipase C, EC 3.1.4.-
   H2O + inositol phosphomannosylinositol phosphoceramide B (C24) => ceramide-2 (C24) + mannose-(1D-myo-inositol 1-phosphate)2  (mitochondrion)
   Genes: A0A1D8PT33
   Evidence: PMID 17880915, 18296751

64. IPS phospholipase C, EC 3.1.4.-
   H2O + inositol phosphomannosylinositol phosphoceramide B (C26) => ceramide-2 (C26) + mannose-(1D-myo-inositol 1-phosphate)2  (mitochondrion)
   Genes: A0A1D8PT33
   Evidence: PMID 17880915, 18296751

65. IPS phospholipase C, EC 3.1.4.-
   H2O + inositol phosphomannosylinositol phosphoceramide C (C24) => ceramide-3 (C24) + mannose-(1D-myo-inositol 1-phosphate)2  (mitochondrion)
   Genes: A0A1D8PT33
   Evidence: PMID 17880915, 18296751

66. IPS phospholipase C, EC 3.1.4.-
   H2O + inositol phosphomannosylinositol phosphoceramide C (C26) => ceramide-3 (C26) + mannose-(1D-myo-inositol 1-phosphate)2  (mitochondrion)
   Genes: A0A1D8PT33
   Evidence: PMID 17880915, 18296751

67. IPS phospholipase C, EC 3.1.4.-
   H2O + inositol phosphomannosylinositol phosphoceramide D (C24) => ceramide-4 (C24) + mannose-(1D-myo-inositol 1-phosphate)2  (mitochondrion)
   Genes: A0A1D8PT33
   Evidence: PMID 17880915, 18296751

68. IPS phospholipase C, EC 3.1.4.-
   H2O + inositol phosphomannosylinositol phosphoceramide D (C26) => ceramide-4 (C26) + mannose-(1D-myo-inositol 1-phosphate)2  (mitochondrion)
   Genes: A0A1D8PT33
   Evidence: PMID 17880915, 18296751

69. IPS phospholipase C, EC 3.1.4.-
   H2O + inositol-P-ceramide A (C24) => 1D-myo-inositol 1-phosphate + ceramide-1 (C24) + 2 H+  (er)
   Genes: A0A1D8PT33
   Evidence: PMID 11006294, 18296751
   Note: model.S(602,511) curated (PR #222)

70. IPS phospholipase C, EC 3.1.4.-
   H2O + inositol-P-ceramide A (C26) => 1D-myo-inositol 1-phosphate + ceramide-1 (C26) + 2 H+  (er)
   Genes: A0A1D8PT33
   Evidence: PMID 11006294, 18296751
   Note: model.S(602,512) curated (PR #222)

71. IPS phospholipase C, EC 3.1.4.-
   H2O + inositol-P-ceramide B' (C24) => 1D-myo-inositol 1-phosphate + ceramide-2' (C24) + 2 H+  (er)
   Genes: A0A1D8PT33
   Evidence: PMID 11006294, 18296751
   Note: model.S(602,513) curated (PR #222)

72. IPS phospholipase C, EC 3.1.4.-
   H2O + inositol-P-ceramide B' (C26) => 1D-myo-inositol 1-phosphate + ceramide-2' (C26) + 2 H+  (er)
   Genes: A0A1D8PT33
   Evidence: PMID 11006294, 18296751
   Note: model.S(602,514) curated (PR #222)

73. IPS phospholipase C, EC 3.1.4.-
   H2O + inositol-P-ceramide B (C24) => 1D-myo-inositol 1-phosphate + ceramide-2 (C24) + 2 H+  (er)
   Genes: A0A1D8PT33
   Evidence: PMID 11006294, 18296751
   Note: model.S(602,515) curated (PR #222)

74. IPS phospholipase C, EC 3.1.4.-
   H2O + inositol-P-ceramide B (C26) => 1D-myo-inositol 1-phosphate + ceramide-2 (C26) + 2 H+  (er)
   Genes: A0A1D8PT33
   Evidence: PMID 11006294, 18296751
   Note: model.S(602,516) curated (PR #222)

75. IPS phospholipase C, EC 3.1.4.-
   H2O + inositol-P-ceramide C (C24) => 1D-myo-inositol 1-phosphate + ceramide-3 (C24) + 2 H+  (er)
   Genes: A0A1D8PT33
   Evidence: PMID 11006294, 18296751
   Note: model.S(602,517) curated (PR #222)

76. IPS phospholipase C, EC 3.1.4.-
   H2O + inositol-P-ceramide C (C26) => 1D-myo-inositol 1-phosphate + ceramide-3 (C26) + 2 H+  (er)
   Genes: A0A1D8PT33
   Evidence: PMID 11006294, 18296751
   Note: model.S(602,518) curated (PR #222)

77. IPS phospholipase C, EC 3.1.4.-
   H2O + inositol-P-ceramide D (C24) => 1D-myo-inositol 1-phosphate + ceramide-4 (C24) + 2 H+  (er)
   Genes: A0A1D8PT33
   Evidence: PMID 11006294, 18296751
   Note: model.S(602,519) curated (PR #222)

78. IPS phospholipase C, EC 3.1.4.-
   H2O + inositol-P-ceramide D (C26) => 1D-myo-inositol 1-phosphate + ceramide-4 (C26) + 2 H+  (er)
   Genes: A0A1D8PT33
   Evidence: PMID 11006294, 18296751
   Note: model.S(602,520) curated (PR #222)

79. 2-Propyn-1-al:NAD+ oxidoreductase, EC 1.2.1.3
   H2O + NAD + 2-Propynal <=> 2 H+ + NADH + Propynoate  (cytosol)
   Genes: A0A1D8PC76
   Note: added after new annotation (PR #142)

80. 3alpha,7alpha-Dihydroxy-5beta-cholestan-26-al:NAD+ oxidoreductase, EC 1.2.1.3
   H2O + NAD + 3alpha,7alpha-Dihydroxy-5beta-cholestan-26-al <=> 2 H+ + NADH + 3alpha,7alpha-Dihydroxy-5beta-cholestanate  (cytosol)
   Genes: A0A1D8PC76
   Note: added after new annotation (PR #142)

81. serine palmitotransferase, EC 2.3.1.50
   H+ + L-serine + palmitoyl-CoA => 3-ketosphinganine + CO2 + CoA  (er)
   Genes: Q5A8J7 and Q5A8J7 and A0A1D8PEV5 and A0A1D8PGI9 and Q5A325 and Q5AKV0
   Evidence: PMID 10713067, 18296751, 2066332, 8058731
   Note: model.S(602,761) curated (PR #222)

82. 3-dehydrosphinganine reductase, EC 1.1.1.102
   3-ketosphinganine + H+ + NADPH => NADP(+) + sphinganine  (er)
   Genes: Q59RQ2
   Evidence: PMID 18296751, 9804843
   Note: model.S(602,36) curated (PR #222)

83. phytosphingosine synthesis, EC 1.-.-.-
   H+ + NADPH + oxygen + sphinganine => H2O + NADP(+) + phytosphingosine  (er)
   Genes: Q5A0J3
   Evidence: PMID 18296751, 9368039
   Note: MetaNetX ID curated (PR #220) | alternative MetaNetX ID MNXR110321 (PR #220)

84. sphingolipid long chain base kinase (sphinganine), EC 2.7.1.91
   ATP + sphinganine => ADP + H+ + sphinganine 1-phosphate  (er)
   Genes: Q5A3L3
   Evidence: PMID 18296751, 9677363

85. sphinganine phosphate lyase, EC 4.1.2.27
   sphinganine 1-phosphate => hexadecanal + O-phosphoethanolamine  (er)
   Genes: A0A1D8PJQ9
   Evidence: PMID 18296751, 9334171

86. sphingoid base-phosphate phosphatase (sphinganine 1-phosphatase), EC 3.1.3.-
   H2O + sphinganine 1-phosphate => phosphate + sphinganine  (er)
   Genes: Q5A905
   Evidence: PMID 18296751, 9353337, 9419344

87. ceramide-1 synthase (24C), EC 2.3.1.24
   sphinganine + tetracosanoyl-CoA => ceramide-1 (C24) + CoA + H+  (er)
   Genes: Q5A879 and Q5A879
   Evidence: PMID 11387200, 15692566, 18296751

88. ceramide-1 synthase (26C), EC 2.3.1.24
   hexacosanoyl-CoA + sphinganine => ceramide-1 (C26) + CoA + H+  (er)
   Genes: Q5A879 and Q5A879
   Evidence: PMID 11387200, 15692566, 18296751
   Note: MetaNetX ID curated (PR #220) | alternative MetaNetX ID MNXR110315 (PR #220)

Genes: Q59RQ2, Q5A0J3, Q5A668, Q5A0Z2, A0A1D8PT33, A0A1D8PJQ9, Q5A905, Q5A3L3, A0A1D8PC76, Q5A879, Q5A8J7, A0A1D8PEV5, A0A1D8PGI9, Q5A325, Q5AKV0